Lysine biosynthesis - Cupriavidus sp. EM10
KEGG pathway cupe00300
Organism: Cupriavidus sp. EM10 (Prokaryotes > Bacteria > Betaproteobacteria > Cupriavidus)
Projected from a reference pathway through KEGG orthologs, so not all of it need apply to this organism.
Only part of this genome's gene assignments is listed here.
Class: Metabolism > Amino acid metabolism

Lysine biosynthesis, succinyl-DAP pathway, aspartate => lysine (module M00016, partly present):
1. L-Aspartate => 4-Phospho-L-aspartate. Reaction R00480.
2. 4-Phospho-L-aspartate => L-Aspartate 4-semialdehyde. L-Aspartate 4-semialdehyde + Orthophosphate + NADP+ <=> 4-Phospho-L-aspartate + NADPH + H+ (R02291, EC 1.2.1.11). Catalysed by aspartate-semialdehyde dehydrogenase: asd (KLP38_11495).
3. L-Aspartate 4-semialdehyde => (2S,4S)-4-Hydroxy-2,3,4,5-tetrahydrodipicolinate. L-Aspartate 4-semialdehyde + Pyruvate <=> (2S,4S)-4-Hydroxy-2,3,4,5-tetrahydrodipicolinate + H2O (R10147, EC 4.3.3.7). Catalysed by 4-hydroxy-tetrahydrodipicolinate synthase: dapA (KLP38_05130), dapA (KLP38_14200).
4. (2S,4S)-4-Hydroxy-2,3,4,5-tetrahydrodipicolinate => 2,3,4,5-Tetrahydrodipicolinate. 2,3,4,5-Tetrahydrodipicolinate + NAD+ + H2O <=> (2S,4S)-4-Hydroxy-2,3,4,5-tetrahydrodipicolinate + NADH + H+ (R04198, EC 1.17.1.8). Catalysed by 4-hydroxy-tetrahydrodipicolinate reductase: dapB (KLP38_14270), dapB (KLP38_15185). Alternatively: 2,3,4,5-Tetrahydrodipicolinate + NADP+ + H2O <=> (2S,4S)-4-Hydroxy-2,3,4,5-tetrahydrodipicolinate + NADPH + H+ (R04199, EC 1.17.1.8). Catalysed by 4-hydroxy-tetrahydrodipicolinate reductase: dapB.
5. 2,3,4,5-Tetrahydrodipicolinate => N-Succinyl-2-L-amino-6-oxoheptanedioate. Succinyl-CoA + 2,3,4,5-Tetrahydrodipicolinate + H2O <=> CoA + N-Succinyl-2-L-amino-6-oxoheptanedioate (R04365, EC 2.3.1.117). Catalysed by 2,3,4,5-tetrahydropyridine-2,6-dicarboxylate N-succinyltransferase: dapD (KLP38_09055).
6. N-Succinyl-2-L-amino-6-oxoheptanedioate <=> N-Succinyl-LL-2,6-diaminoheptanedioate. N-Succinyl-LL-2,6-diaminoheptanedioate + 2-Oxoglutarate <=> N-Succinyl-2-L-amino-6-oxoheptanedioate + L-Glutamate (R04475, EC 2.6.1.17). Catalysed by N-succinyldiaminopimelate aminotransferase: dapC (KLP38_09050).
7. N-Succinyl-LL-2,6-diaminoheptanedioate => LL-2,6-Diaminoheptanedioate. N-Succinyl-LL-2,6-diaminoheptanedioate + H2O <=> Succinate + LL-2,6-Diaminoheptanedioate (R02734, EC 3.5.1.18). Catalysed by succinyl-diaminopimelate desuccinylase: dapE (KLP38_09070).
8. LL-2,6-Diaminoheptanedioate <=> meso-2,6-Diaminoheptanedioate (R02735, EC 5.1.1.7). Catalysed by diaminopimelate epimerase: dapF (KLP38_00880).
9. meso-2,6-Diaminoheptanedioate => L-Lysine. meso-2,6-Diaminoheptanedioate <=> L-Lysine + CO2 (R00451, EC 4.1.1.20). Catalysed by diaminopimelate decarboxylase: lysA (KLP38_15505).

Further reactions:
- UDP-N-acetylmuramoyl-L-alanyl-gamma-D-glutamyl-meso-2,6-diaminopimelate => UDP-N-acetylmuramoyl-L-alanyl-D-glutamyl-6-carboxy-L-lysyl-D-alanyl-D-alanine. ATP + UDP-N-acetylmuramoyl-L-alanyl-gamma-D-glutamyl-meso-2,6-diaminopimelate + D-Alanyl-D-alanine <=> ADP + Orthophosphate + UDP-N-acetylmuramoyl-L-alanyl-D-glutamyl-6-carboxy-L-lysyl-D-alanyl-D-alanine (R04617, EC 6.3.2.10). Catalysed by UDP-N-acetylmuramoyl-tripeptide--D-alanyl-D-alanine ligase: murF (KLP38_14770).
